Pathway: Metabolic pathways - Synechococcus sp. CC9311 (part 2 of 6)
KEGG pathway syg01100
Organism: Synechococcus sp. CC9311 (Prokaryotes > Bacteria > Cyanobacteriota > Synechococcus)
The steps and any description are KEGG's general ones. This genome's genes are matched to them by orthology.

PreQ1 biosynthesis, GTP => 7-Aminomethyl-7-deazaguanine (module M00988, complete in this genome)
4) 2,5-Diamino-6-(5'-triphosphoryl-3',4'-trihydroxy-2'-oxopentyl)-amino-4-oxopyrimidine <=> 7,8-Dihydroneopterin 3'-triphosphate. 7,8-Dihydroneopterin 3'-triphosphate + H2O <=> 2,5-Diamino-6-(5'-triphosphoryl-3',4'-trihydroxy-2'-oxopentyl)-amino-4-oxopyrimidine (R04639, EC 3.5.4.16). Catalysed by GTP cyclohydrolase IA: folE.
5) 7,8-Dihydroneopterin 3'-triphosphate <=> 6-Carboxy-5,6,7,8-tetrahydropterin. 7,8-Dihydroneopterin 3'-triphosphate + H2O <=> 6-Carboxy-5,6,7,8-tetrahydropterin + Acetaldehyde + Triphosphate (R09959, EC 4.1.2.50). Catalysed by 6-pyruvoyltetrahydropterin/6-carboxytetrahydropterin synthase: sync_1898, sync_2556.
6) 6-Carboxy-5,6,7,8-tetrahydropterin <=> 7-Carboxy-7-carbaguanine. 6-Carboxy-5,6,7,8-tetrahydropterin <=> 7-Carboxy-7-carbaguanine + Ammonia (R10002, EC 4.3.99.3). Catalysed by 7-carboxy-7-deazaguanine synthase: sync_2859.
7) 7-Carboxy-7-carbaguanine <=> 7-Cyano-7-carbaguanine. 2 ATP + Ammonia + 7-Carboxy-7-carbaguanine <=> 2 AMP + 2 Diphosphate + 7-Cyano-7-carbaguanine (R09978, EC 6.3.4.20). Catalysed by 7-cyano-7-deazaguanine synthase: sync_2864.
8) 7-Cyano-7-carbaguanine <=> 7-Aminomethyl-7-carbaguanine. 7-Aminomethyl-7-carbaguanine + 2 NADP+ <=> 7-Cyano-7-carbaguanine + 2 NADPH + 2 H+ (R07605, EC 1.7.1.13). Catalysed by 7-cyano-7-deazaguanine reductase: sync_2329.

Citrate cycle, first carbon oxidation, oxaloacetate => 2-oxoglutarate (module M00010, complete in this genome)
1) Oxaloacetate + Acetyl-CoA <=> Citrate. Citrate + CoA <=> Acetyl-CoA + H2O + Oxaloacetate (R00351, EC 2.3.3.1, 2.3.3.5). Catalysed by citrate synthase: citZ (sync_2626).
2) Citrate <=> Isocitrate. Citrate <=> cis-Aconitate + H2O (R01325, EC 4.2.1.3). Catalysed by aconitate hydratase 2 / 2-methylisocitrate dehydratase: acnB (sync_2910). Then: Isocitrate <=> cis-Aconitate + H2O (R01900, EC 4.2.1.3). Catalysed by aconitate hydratase 2 / 2-methylisocitrate dehydratase: acnB. Alternatively: Citrate <=> Isocitrate (R01324, EC 4.2.1.3). Catalysed by aconitate hydratase 2 / 2-methylisocitrate dehydratase: acnB.
3) Isocitrate <=> 2-Oxoglutarate. Isocitrate + NADP+ <=> Oxalosuccinate + NADPH + H+ (R01899, EC 1.1.1.42). Catalysed by isocitrate dehydrogenase: icd (sync_0214). Then: Oxalosuccinate <=> 2-Oxoglutarate + CO2 (R00268, EC 1.1.1.42). Catalysed by isocitrate dehydrogenase: icd. Alternatively: Isocitrate + NADP+ <=> 2-Oxoglutarate + CO2 + NADPH + H+ (R00267, EC 1.1.1.42). Catalysed by isocitrate dehydrogenase: icd.

Glycolysis, core module involving three-carbon compounds (module M00002, complete in this genome)
1) Glycerone phosphate <=> D-Glyceraldehyde 3-phosphate. Reaction R01015 (tpiA), as in step 4 of module M00165.
2) D-Glyceraldehyde 3-phosphate <=> 3-Phospho-D-glyceroyl phosphate. Reaction R01061 (gap-2, gap-1), as in step 3 of module M00165. Alternatively: Reaction R01063 (gap-1), as in step 3 of module M00165.
3) 3-Phospho-D-glyceroyl phosphate <=> 3-Phospho-D-glycerate. Reaction R01512 (pgk), as in step 2 of module M00165.
4) 3-Phospho-D-glycerate <=> 2-Phospho-D-glycerate. 2-Phospho-D-glycerate <=> 3-Phospho-D-glycerate (R01518, EC 5.4.2.12). Catalysed by 2,3-bisphosphoglycerate-independent phosphoglycerate mutase: gpmI (sync_2276).
5) 2-Phospho-D-glycerate <=> Phosphoenolpyruvate. 2-Phospho-D-glycerate <=> Phosphoenolpyruvate + H2O (R00658, EC 4.2.1.11). Catalysed by enolase 1/2/3: eno (sync_2732).
6) Phosphoenolpyruvate <=> Pyruvate. ATP + Pyruvate <=> ADP + Phosphoenolpyruvate (R00200, EC 2.7.1.40). Catalysed by pyruvate kinase: pyk (sync_1415).

UDP-MurNAc biosynthesis, Fru-6P => UDP-MurNAc (module M00995, complete in this genome)
1) D-Fructose 6-phosphate <=> D-Glucosamine 6-phosphate. L-Glutamine + D-Fructose 6-phosphate <=> L-Glutamate + D-Glucosamine 6-phosphate (R00768, EC 2.6.1.16). Catalysed by glutamine---fructose-6-phosphate transaminase (isomerizing): glmS (sync_0134).
2) D-Glucosamine 6-phosphate <=> alpha-D-Glucosamine 1-phosphate. alpha-D-Glucosamine 1-phosphate <=> D-Glucosamine 6-phosphate (R02060, EC 5.4.2.10). Catalysed by phosphoglucosamine mutase: sync_0325.
3) alpha-D-Glucosamine 1-phosphate <=> N-Acetyl-alpha-D-glucosamine 1-phosphate. Acetyl-CoA + alpha-D-Glucosamine 1-phosphate <=> CoA + N-Acetyl-alpha-D-glucosamine 1-phosphate (R05332, EC 2.3.1.157). Catalysed by bifunctional UDP-N-acetylglucosamine pyrophosphorylase / glucosamine-1-phosphate N-acetyltransferase: sync_1533.
4) N-Acetyl-alpha-D-glucosamine 1-phosphate <=> UDP-N-acetyl-alpha-D-glucosamine. UTP + N-Acetyl-alpha-D-glucosamine 1-phosphate <=> Diphosphate + UDP-N-acetyl-alpha-D-glucosamine (R00416, EC 2.7.7.23). Catalysed by bifunctional UDP-N-acetylglucosamine pyrophosphorylase / glucosamine-1-phosphate N-acetyltransferase: sync_1533.
5) UDP-N-acetyl-alpha-D-glucosamine <=> UDP-N-acetyl-3-(1-carboxyvinyl)-D-glucosamine. Phosphoenolpyruvate + UDP-N-acetyl-alpha-D-glucosamine <=> UDP-N-acetyl-3-(1-carboxyvinyl)-D-glucosamine + Orthophosphate (R00660, EC 2.5.1.7). Catalysed by UDP-N-acetylglucosamine 1-carboxyvinyltransferase: murA (sync_0746).
6) UDP-N-acetyl-3-(1-carboxyvinyl)-D-glucosamine <=> UDP-N-acetylmuramate. UDP-N-acetylmuramate + NAD+ <=> UDP-N-acetyl-3-(1-carboxyvinyl)-D-glucosamine + NADH + H+ (R03191, EC 1.3.1.98). Catalysed by UDP-N-acetylmuramate dehydrogenase: murB (sync_0027). Alternatively: UDP-N-acetylmuramate + NADP+ <=> UDP-N-acetyl-3-(1-carboxyvinyl)-D-glucosamine + NADPH + H+ (R03192, EC 1.3.1.98). Catalysed by UDP-N-acetylmuramate dehydrogenase: murB.

Threonine biosynthesis, aspartate => homoserine => threonine (module M00018, complete in this genome)
1) L-Aspartate <=> 4-Phospho-L-aspartate. Reaction R00480 (sync_0075), as in step 1 of module M00527.
2) 4-Phospho-L-aspartate <=> L-Aspartate 4-semialdehyde. Reaction R02291 (asd), as in step 2 of module M00527.
3) L-Aspartate 4-semialdehyde <=> L-Homoserine. L-Homoserine + NAD+ <=> L-Aspartate 4-semialdehyde + NADH + H+ (R01773, EC 1.1.1.3). Catalysed by homoserine dehydrogenase: hom (sync_0941). Alternatively: L-Homoserine + NADP+ <=> L-Aspartate 4-semialdehyde + NADPH + H+ (R01775, EC 1.1.1.3). Catalysed by homoserine dehydrogenase: hom.
4) L-Homoserine <=> O-Phospho-L-homoserine. ATP + L-Homoserine <=> ADP + O-Phospho-L-homoserine (R01771, EC 2.7.1.39). Catalysed by homoserine kinase: thrB (sync_1869).
5) O-Phospho-L-homoserine <=> L-Threonine. O-Phospho-L-homoserine + H2O <=> L-Threonine + Orthophosphate (R01466, EC 4.2.3.1). Catalysed by threonine synthase: thrC (sync_2943).

Ornithine biosynthesis, glutamate => ornithine (module M00028, complete in this genome)
1) L-Glutamate <=> N-Acetyl-L-glutamate. Acetyl-CoA + L-Glutamate <=> CoA + N-Acetyl-L-glutamate (R00259, EC 2.3.1.1). Catalysed by glutamate N-acetyltransferase / amino-acid N-acetyltransferase: argJ (sync_2736).
2) N-Acetyl-L-glutamate <=> N-Acetyl-L-glutamate 5-phosphate. ATP + N-Acetyl-L-glutamate <=> ADP + N-Acetyl-L-glutamate 5-phosphate (R02649, EC 2.7.2.8). Catalysed by acetylglutamate kinase: argB (sync_2029).
3) N-Acetyl-L-glutamate 5-phosphate <=> N-Acetyl-L-glutamate 5-semialdehyde. N-Acetyl-L-glutamate 5-semialdehyde + Orthophosphate + NADP+ <=> N-Acetyl-L-glutamate 5-phosphate + NADPH + H+ (R03443, EC 1.2.1.38). Catalysed by N-acetyl-gamma-glutamyl-phosphate reductase: argC (sync_1382).
4) N-Acetyl-L-glutamate 5-semialdehyde <=> N-Acetylornithine. N-Acetylornithine + 2-Oxoglutarate <=> N-Acetyl-L-glutamate 5-semialdehyde + L-Glutamate (R02283, EC 2.6.1.11). Catalysed by acetylornithine/N-succinyldiaminopimelate aminotransferase: sync_0744.
5) N-Acetylornithine <=> L-Ornithine. N-Acetylornithine + L-Glutamate <=> L-Ornithine + N-Acetyl-L-glutamate (R02282, EC 2.3.1.35). Catalysed by glutamate N-acetyltransferase / amino-acid N-acetyltransferase: argJ.

Guanine ribonucleotide biosynthesis, IMP => GDP,GTP (module M00050, complete in this genome)
1) IMP <=> Xanthosine 5'-phosphate. IMP + NAD+ + H2O <=> Xanthosine 5'-phosphate + NADH + H+ (R01130, EC 1.1.1.205). Catalysed by IMP dehydrogenase: sync_0971.
2) Xanthosine 5'-phosphate <=> GMP. ATP + Xanthosine 5'-phosphate + Ammonia <=> AMP + Diphosphate + GMP (R01230, EC 6.3.5.2). Catalysed by GMP synthase (glutamine-hydrolysing): guaA (sync_0047), sync_2880. Alternatively: ATP + Xanthosine 5'-phosphate + L-Glutamine + H2O <=> AMP + Diphosphate + GMP + L-Glutamate (R01231, EC 6.3.5.2). Catalysed by GMP synthase (glutamine-hydrolysing): guaA, sync_2880.
3) GMP <=> GDP. ATP + GMP <=> ADP + GDP (R00332, EC 2.7.4.8). Catalysed by guanylate kinase: sync_2153.
4) GDP <=> GTP. ATP + GDP <=> ADP + GTP (R00330, EC 2.7.4.6). Catalysed by nucleoside-diphosphate kinase: ndk (sync_2741).

Pyrimidine ribonucleotide biosynthesis, UMP => UDP/UTP,CDP/CTP (module M00052, complete in this genome)
1) UMP <=> UDP. ATP + UMP <=> ADP + UDP (R00158, EC 2.7.4.22). Catalysed by uridylate kinase: pyrH (sync_2004).
2) UDP <=> UTP. ATP + UDP <=> ADP + UTP (R00156, EC 2.7.4.6). Catalysed by nucleoside-diphosphate kinase: ndk.
3) UTP <=> CTP. ATP + UTP + Ammonia <=> ADP + Orthophosphate + CTP (R00571, EC 6.3.4.2). Catalysed by CTP synthase: pyrG (sync_2858). Alternatively: ATP + UTP + L-Glutamine + H2O <=> ADP + Orthophosphate + CTP + L-Glutamate (R00573, EC 6.3.4.2). Catalysed by CTP synthase: pyrG.
4) CTP <=> CDP. ATP + CDP <=> ADP + CTP (R00570, EC 2.7.4.6). Catalysed by nucleoside-diphosphate kinase: ndk.

NAD biosynthesis, aspartate => quinolinate => NAD (module M00115, complete in this genome)
1) L-Aspartate <=> Iminoaspartate. L-Aspartate + Oxygen <=> Iminoaspartate + Hydrogen peroxide (R00481, EC 1.4.3.16). Catalysed by L-aspartate oxidase: nadB (sync_2546).
2) Iminoaspartate <=> Quinolinate. Quinolinate + 2 H2O + Orthophosphate <=> Iminoaspartate + Glycerone phosphate (R04292, EC 2.5.1.72). Catalysed by quinolinate synthase: nadA (sync_1436).
3) Quinolinate <=> Nicotinate D-ribonucleotide. Nicotinate D-ribonucleotide + Diphosphate + CO2 <=> Quinolinate + 5-Phospho-alpha-D-ribose 1-diphosphate (R03348, EC 2.4.2.19). Catalysed by nicotinate-nucleotide pyrophosphorylase (carboxylating): nadC (sync_2692).
4) Nicotinate D-ribonucleotide <=> Deamino-NAD+. ATP + Nicotinate D-ribonucleotide <=> Diphosphate + Deamino-NAD+ (R03005, EC 2.7.7.18). Catalysed by nicotinate-nucleotide adenylyltransferase: nadD (sync_2293).
5) Deamino-NAD+ <=> NAD+. ATP + Deamino-NAD+ + L-Glutamine + H2O <=> AMP + Diphosphate + NAD+ + L-Glutamate (R00257, EC 6.3.5.1). Catalysed by NAD+ synthase (glutamine-hydrolysing): nadE (sync_2294).

Coenzyme A biosynthesis, pantothenate => CoA (module M00120, complete in this genome)
1) Pantothenate <=> D-4'-Phosphopantothenate. ATP + Pantothenate <=> ADP + D-4'-Phosphopantothenate (R03018, EC 2.7.1.33). Catalysed by type III pantothenate kinase: sync_2509.
2) D-4'-Phosphopantothenate <=> (R)-4'-Phosphopantothenoyl-L-cysteine. CTP + D-4'-Phosphopantothenate + L-Cysteine <=> CMP + Diphosphate + (R)-4'-Phosphopantothenoyl-L-cysteine (R04231, EC 6.3.2.5). Catalysed by phosphopantothenoylcysteine decarboxylase / phosphopantothenate---cysteine ligase: coaBC (sync_0352).
3) (R)-4'-Phosphopantothenoyl-L-cysteine <=> Pantetheine 4'-phosphate. (R)-4'-Phosphopantothenoyl-L-cysteine <=> Pantetheine 4'-phosphate + CO2 (R03269, EC 4.1.1.36). Catalysed by phosphopantothenoylcysteine decarboxylase / phosphopantothenate---cysteine ligase: coaBC.
4) Pantetheine 4'-phosphate <=> Dephospho-CoA. ATP + Pantetheine 4'-phosphate <=> Diphosphate + Dephospho-CoA (R03035, EC 2.7.7.3). Catalysed by pantetheine-phosphate adenylyltransferase: coaD (sync_1362).
5) Dephospho-CoA <=> CoA. ATP + Dephospho-CoA <=> ADP + CoA (R00130, EC 2.7.1.24). Catalysed by dephospho-CoA kinase: coaE (sync_2737).

Biotin biosynthesis, pimeloyl-ACP/CoA => biotin (module M00123, complete in this genome)
1) Pimeloyl-[acyl-carrier protein] <=> 8-Amino-7-oxononanoate. Pimeloyl-[acyl-carrier protein] + L-Alanine <=> 8-Amino-7-oxononanoate + Acyl-carrier protein + CO2 (R10124, EC 2.3.1.47). Catalysed by 8-amino-7-oxononanoate synthase: bioF (sync_2338).
2) New starting compound: Pimeloyl-CoA <=> 8-Amino-7-oxononanoate. Pimeloyl-CoA + L-Alanine <=> 8-Amino-7-oxononanoate + CoA + CO2 (R03210, EC 2.3.1.47). Catalysed by 8-amino-7-oxononanoate synthase: bioF.
3) 8-Amino-7-oxononanoate <=> 7,8-Diaminononanoate. S-Adenosyl-L-methionine + 8-Amino-7-oxononanoate <=> S-Adenosyl-4-methylthio-2-oxobutanoate + 7,8-Diaminononanoate (R03231, EC 2.6.1.62). Catalysed by adenosylmethionine---8-amino-7-oxononanoate aminotransferase: bioA (sync_2343).
4) 7,8-Diaminononanoate <=> Dethiobiotin. ATP + 7,8-Diaminononanoate + CO2 <=> ADP + Orthophosphate + Dethiobiotin (R03182, EC 6.3.3.3). Catalysed by dethiobiotin synthetase: sync_2341.
5) Dethiobiotin <=> Biotin. Dethiobiotin + Sulfur donor + 2 S-Adenosyl-L-methionine + 2 e- + 2 H+ <=> Biotin + 2 L-Methionine + 2 5'-Deoxyadenosine (R01078, EC 2.8.1.6). Catalysed by biotin synthase: bioB (sync_1032).

Molybdenum cofactor biosynthesis, GTP => molybdenum cofactor (module M00880, complete in this genome)
1) GTP <=> (8S)-3',8-Cyclo-7,8-dihydroguanosine 5'-triphosphate. GTP + S-Adenosyl-L-methionine + Reduced acceptor <=> (8S)-3',8-Cyclo-7,8-dihydroguanosine 5'-triphosphate + 5'-Deoxyadenosine + L-Methionine + Acceptor (R09394, EC 4.1.99.22). Catalysed by GTP 3',8-cyclase: moaA (sync_2885).
2) (8S)-3',8-Cyclo-7,8-dihydroguanosine 5'-triphosphate <=> Precursor Z. (8S)-3',8-Cyclo-7,8-dihydroguanosine 5'-triphosphate + H2O <=> Precursor Z + Diphosphate (R11372, EC 4.6.1.17). Catalysed by cyclic pyranopterin monophosphate synthase: moaC (sync_2891).
3) Precursor Z <=> Molybdopterin. Precursor Z + 2 Thiocarboxy-[sulfur-carrier protein] <=> Molybdopterin + 2 Sulfur-carrier protein (R09395, EC 2.8.1.12). Catalysed by molybdopterin synthase catalytic subunit: moaE (sync_2893).
4) Molybdopterin <=> Adenylated molybdopterin. ATP + Molybdopterin <=> Diphosphate + Adenylated molybdopterin (R09726, EC 2.7.7.75). Catalysed by molybdopterin adenylyltransferase: sync_2895.
5) Adenylated molybdopterin <=> Molybdoenzyme molybdenum cofactor. Adenylated molybdopterin + Molybdate <=> Molybdoenzyme molybdenum cofactor + AMP + H2O (R09735, EC 2.10.1.1). Catalysed by molybdopterin molybdotransferase: moeA (sync_2892).

Adenine ribonucleotide biosynthesis, IMP => ADP,ATP (module M00049, complete in this genome)
1) IMP <=> N6-(1,2-Dicarboxyethyl)-AMP. GTP + IMP + L-Aspartate <=> GDP + Orthophosphate + N6-(1,2-Dicarboxyethyl)-AMP (R01135, EC 6.3.4.4). Catalysed by adenylosuccinate synthase: purA (sync_2023).
2) N6-(1,2-Dicarboxyethyl)-AMP <=> AMP. N6-(1,2-Dicarboxyethyl)-AMP <=> Fumarate + AMP (R01083, EC 4.3.2.2). Catalysed by adenylosuccinate lyase: purB.
3) AMP <=> ADP. ATP + AMP <=> 2 ADP (R00127, EC 2.7.4.3). Catalysed by adenylate kinase: adk (sync_0418).
4) ADP <=> ATP. ATP + NDP <=> ADP + Nucleoside triphosphate (R00331, EC 2.7.4.6). Catalysed by nucleoside-diphosphate kinase: ndk.

Polyamine biosynthesis, arginine => agmatine => putrescine => spermidine (module M00133, complete in this genome)
1) L-Arginine <=> Agmatine. L-Arginine <=> Agmatine + CO2 (R00566, EC 4.1.1.19). Catalysed by arginine decarboxylase: speA (sync_2742).
2) Agmatine <=> Putrescine. Agmatine + H2O <=> Putrescine + Urea (R01157, EC 3.5.3.11). Catalysed by agmatinase: speB (sync_2851).
3) New starting compound: S-Adenosyl-L-methionine <=> S-Adenosylmethioninamine. S-Adenosyl-L-methionine + H+ <=> S-Adenosylmethioninamine + CO2 (R00178, EC 4.1.1.50). Catalysed by S-adenosylmethionine decarboxylase: speD (sync_0456).
4) S-Adenosylmethioninamine + Putrescine <=> Spermidine. S-Adenosylmethioninamine + Putrescine <=> 5'-Methylthioadenosine + Spermidine (R01920, EC 2.5.1.16). Catalysed by spermidine synthase: speE (sync_2850).

Assimilatory sulfate reduction, sulfate => H2S (module M00176, complete in this genome)
1) Sulfate <=> Adenylyl sulfate. ATP + Sulfate <=> Diphosphate + Adenylyl sulfate (R00529, EC 2.7.7.4). Catalysed by sulfate adenylyltransferase: sat (sync_0354).
2) Adenylyl sulfate <=> 3'-Phosphoadenylyl sulfate. ATP + Adenylyl sulfate <=> ADP + 3'-Phosphoadenylyl sulfate (R00509, EC 2.7.1.25). Catalysed by adenylylsulfate kinase: cysC (sync_2636).
3) 3'-Phosphoadenylyl sulfate <=> Sulfite. Thioredoxin + 3'-Phosphoadenylyl sulfate <=> Thioredoxin disulfide + Sulfite + Adenosine 3',5'-bisphosphate (R02021, EC 1.8.4.8). Catalysed by phosphoadenosine phosphosulfate reductase: sync_2510.
4) Sulfite <=> Hydrogen sulfide. Hydrogen sulfide + 6 Oxidized ferredoxin + 3 H2O <=> Sulfite + 6 Reduced ferredoxin + 6 H+ (R00859, EC 1.8.7.1). Catalysed by sulfite reductase (ferredoxin): sync_1280.

Glycine cleavage system (module M00621, complete in this genome)
1) Glycine + Lipoylprotein <=> [Protein]-S8-aminomethyldihydrolipoyllysine + CO2 (R03425, EC 1.4.4.2). Catalysed by glycine cleavage system P protein (glycine dehydrogenase): gcvP (sync_2788).
2) [Protein]-S8-aminomethyldihydrolipoyllysine + Tetrahydrofolate <=> Dihydrolipoylprotein + 5,10-Methylenetetrahydrofolate + Ammonia (R04125, EC 2.1.2.10). Catalysed by glycine cleavage system T protein (aminomethyltransferase): gcvT (sync_2853).
3) Dihydrolipoylprotein <=> Lipoylprotein. Dihydrolipoylprotein + NAD+ <=> Lipoylprotein + NADH + H+ (R03815, EC 1.8.1.4). Catalysed by dihydrolipoyl dehydrogenase: lpdA (sync_0750).
4) From the substrate of step 2: Glycine + Tetrahydrofolate <=> Ammonia + 5,10-Methylenetetrahydrofolate. Glycine + Tetrahydrofolate + NAD+ <=> 5,10-Methylenetetrahydrofolate + Ammonia + CO2 + NADH + H+ (R01221, EC 1.4.1.27). Catalysed by glycine cleavage system P protein (glycine dehydrogenase): gcvP; dihydrolipoyl dehydrogenase: lpdA; glycine cleavage system T protein (aminomethyltransferase): gcvT; glycine cleavage system H protein: gcvH (sync_2789).

Leucine biosynthesis, 2-oxoisovalerate => 2-oxoisocaproate (module M00432, complete in this genome)
1) 3-Methyl-2-oxobutanoic acid + Acetyl-CoA <=> alpha-Isopropylmalate. alpha-Isopropylmalate + CoA <=> Acetyl-CoA + 3-Methyl-2-oxobutanoic acid + H2O (R01213, EC 2.3.3.13). Catalysed by 2-isopropylmalate synthase: leuA (sync_0976).
2) alpha-Isopropylmalate => (2R,3S)-3-Isopropylmalate. alpha-Isopropylmalate <=> 2-Isopropylmaleate + H2O (R03968, EC 4.2.1.33). Catalysed by 3-isopropylmalate/(R)-2-methylmalate dehydratase large subunit: leuC (sync_0303); 3-isopropylmalate/(R)-2-methylmalate dehydratase small subunit: leuD (sync_0304). Then: (2R,3S)-3-Isopropylmalate <=> 2-Isopropylmaleate + H2O (R04001, EC 4.2.1.33). Catalysed by 3-isopropylmalate/(R)-2-methylmalate dehydratase large subunit: leuC; 3-isopropylmalate/(R)-2-methylmalate dehydratase small subunit: leuD.
3) (2R,3S)-3-Isopropylmalate <=> 4-Methyl-2-oxopentanoate. (2R,3S)-3-Isopropylmalate + NAD+ <=> (2S)-2-Isopropyl-3-oxosuccinate + NADH + H+ (R04426, EC 1.1.1.85). Catalysed by 3-isopropylmalate dehydrogenase: leuB (sync_1712). Then: 4-Methyl-2-oxopentanoate + CO2 <=> (2S)-2-Isopropyl-3-oxosuccinate (R01652). Non-enzymatic.

Fatty acid biosynthesis, initiation (module M00082, complete in this genome)
1) Acetyl-CoA <=> Malonyl-CoA. ATP + Acetyl-CoA + HCO3- <=> ADP + Orthophosphate + Malonyl-CoA (R00742, EC 6.4.1.2). Catalysed by acetyl-CoA carboxylase, biotin carboxylase subunit: accC (sync_2459); acetyl-CoA carboxylase carboxyl transferase subunit alpha: accA (sync_1988); acetyl-CoA carboxylase carboxyl transferase subunit beta: accD (sync_1707); acetyl-CoA carboxylase biotin carboxyl carrier protein: accB (sync_0033).
2) Malonyl-CoA <=> Malonyl-[acyl-carrier protein]. Malonyl-CoA + Acyl-carrier protein <=> CoA + Malonyl-[acyl-carrier protein] (R01626, EC 2.3.1.39). Catalysed by [acyl-carrier-protein] S-malonyltransferase: fabD (sync_2600).
3) From the substrate of step 1: Acetyl-CoA <=> Acetyl-[acyl-carrier protein]. Reaction R01624. No gene is listed for this step.
4) Acetyl-[acyl-carrier protein] + Malonyl-[acyl-carrier protein] <=> Acetoacetyl-[acp]. Reaction R04355 (fabF), as in step 1 of module M00083.
Alternative to steps 3-4: Acetyl-CoA + Malonyl-[acyl-carrier protein] <=> Acetoacetyl-[acp]. Acetyl-CoA + Malonyl-[acyl-carrier protein] <=> Acetoacetyl-[acp] + CoA + CO2 (R10707, EC 2.3.1.180). Catalysed by 3-oxoacyl-[acyl-carrier-protein] synthase III: fabH (sync_2599).

Glycogen biosynthesis, glucose-1P => glycogen/starch (module M00854, complete in this genome)
1) D-Glucose 1-phosphate <=> UDP-glucose. UTP + D-Glucose 1-phosphate <=> Diphosphate + UDP-glucose (R00289, EC 2.7.7.9). Catalysed by UTP---glucose-1-phosphate uridylyltransferase: sync_2617.
2) UDP-glucose <=> Amylose. Reaction R00292. No gene is listed for this step.
3) From the substrate of step 1: D-Glucose 1-phosphate <=> ADP-glucose. ATP + D-Glucose 1-phosphate <=> Diphosphate + ADP-glucose (R00948, EC 2.7.7.27). Catalysed by glucose-1-phosphate adenylyltransferase: glgC (sync_1687).
4) ADP-glucose <=> Amylose. ADP-glucose + Amylose <=> ADP + Amylose (R02421, EC 2.4.1.21). Catalysed by starch synthase: glgA (sync_1529).
5) Amylose <=> Starch (R02110, EC 2.4.1.18). Catalysed by 1,4-alpha-glucan branching enzyme: glgB (sync_1886); 1,4-alpha-glucan branching enzyme: sync_0975.

Lipoic acid biosynthesis, plants and bacteria, octanoyl-ACP => dihydrolipoyl-E2/H (module M00881, complete in this genome)
1) Octanoyl-[acp] <=> [Lipoyl-carrier protein E2]-N6-octanoyl-L-lysine. Octanoyl-[acp] + Lipoyl-carrier protein E2 <=> [Lipoyl-carrier protein E2]-N6-octanoyl-L-lysine + Acyl-carrier protein (R12427, EC 2.3.1.181). Catalysed by lipoyl(octanoyl) transferase: lipB (sync_0607).
2) [Lipoyl-carrier protein E2]-N6-octanoyl-L-lysine <=> Enzyme N6-(dihydrolipoyl)lysine. [Lipoyl-carrier protein E2]-N6-octanoyl-L-lysine + [Fe-S] cluster scaffold protein carrying a [4Fe-4S]2+ cluster + 2 S-Adenosyl-L-methionine + 2 Reduced [2Fe-2S] ferredoxin + 8 H+ <=> Enzyme N6-(dihydrolipoyl)lysine + [Fe-S] cluster scaffold protein + 2 Hydrogen sulfide + 4 Fe2+ + 2 L-Methionine + 2 5'-Deoxyadenosine + 2 Oxidized [2Fe-2S] ferredoxin (R12423, EC 2.8.1.8). Catalysed by lipoyl synthase: lipA-1 (sync_0389), lipA-2 (sync_1037).
3) From the substrate of step 1: Octanoyl-[acp] <=> [Glycine cleavage system H]-N6-octanoyl-L-lysine. Octanoyl-[acp] + Glycine cleavage system H <=> [Glycine cleavage system H]-N6-octanoyl-L-lysine + Acyl-carrier protein (R12428, EC 2.3.1.181). Catalysed by lipoyl(octanoyl) transferase: lipB.
4) [Glycine cleavage system H]-N6-octanoyl-L-lysine <=> Dihydrolipoylprotein. [Glycine cleavage system H]-N6-octanoyl-L-lysine + [Fe-S] cluster scaffold protein carrying a [4Fe-4S]2+ cluster + 2 S-Adenosyl-L-methionine + 2 Reduced [2Fe-2S] ferredoxin + 8 H+ <=> Dihydrolipoylprotein + [Fe-S] cluster scaffold protein + 2 Hydrogen sulfide + 4 Fe2+ + 2 L-Methionine + 2 5'-Deoxyadenosine + 2 Oxidized [2Fe-2S] ferredoxin (R12424, EC 2.8.1.8). Catalysed by lipoyl synthase: lipA-1, lipA-2.

Zeaxanthin biosynthesis, lycopene => beta-carotene => zeaxanthin (module M01045, complete in this genome)
1) Lycopene <=> gamma-Carotene (R05341, EC 5.5.1.19). Catalysed by lycopene beta-cyclase: sync_0974.
2) gamma-Carotene <=> beta-Carotene (R03824, EC 5.5.1.19). Catalysed by lycopene beta-cyclase: sync_0974.
3) beta-Carotene => beta-Cryptoxanthin. beta-Carotene + 2 Reduced ferredoxin + H+ + Oxygen <=> beta-Cryptoxanthin + 2 Oxidized ferredoxin + H2O (R07558, EC 1.14.13.-). Catalysed by beta-carotene hydroxylase: sync_0336.
4) beta-Cryptoxanthin => Zeaxanthin. beta-Cryptoxanthin + 2 Reduced ferredoxin + H+ + Oxygen <=> Zeaxanthin + 2 Oxidized ferredoxin + H2O (R07559, EC 1.14.13.-). Catalysed by beta-carotene hydroxylase: sync_0336.

Proline biosynthesis, glutamate => proline (module M00015, complete in this genome)
1) L-Glutamate <=> L-Glutamyl 5-phosphate. ATP + L-Glutamate <=> ADP + L-Glutamyl 5-phosphate (R00239, EC 2.7.2.11). Catalysed by glutamate 5-kinase: proB (sync_1714).
2) L-Glutamyl 5-phosphate <=> L-Glutamate 5-semialdehyde. L-Glutamate 5-semialdehyde + Orthophosphate + NADP+ <=> L-Glutamyl 5-phosphate + NADPH + H+ (R03313, EC 1.2.1.41). Catalysed by glutamate-5-semialdehyde dehydrogenase: proA (sync_1878).
3) L-Glutamate 5-semialdehyde <=> (S)-1-Pyrroline-5-carboxylate. L-Glutamate 5-semialdehyde <=> (S)-1-Pyrroline-5-carboxylate + H2O (R03314). Non-enzymatic.
4) (S)-1-Pyrroline-5-carboxylate <=> L-Proline. L-Proline + NADP+ <=> (S)-1-Pyrroline-5-carboxylate + NADPH + H+ (R01251, EC 1.5.1.2). Catalysed by pyrroline-5-carboxylate reductase: proC (sync_0601).

UDP-Glc biosynthesis, Glc => UDP-Glc (module M00549, complete in this genome)
1) alpha-D-Glucose <=> alpha-D-Glucose 6-phosphate. ATP + alpha-D-Glucose <=> ADP + alpha-D-Glucose 6-phosphate (R01786, EC 2.7.1.2). Catalysed by glucokinase: glk (sync_1868); glucokinase: sync_1879.
2) alpha-D-Glucose 6-phosphate <=> D-Glucose 1-phosphate. D-Glucose 1-phosphate <=> alpha-D-Glucose 6-phosphate (R00959, EC 5.4.2.2). Catalysed by phosphoglucomutase: sync_2500.
3) D-Glucose 1-phosphate <=> UDP-glucose. Reaction R00289 (sync_2617), as in step 1 of module M00854.

Arginine biosynthesis, ornithine => arginine (module M00844, complete in this genome)
1) Carbamoyl phosphate + L-Ornithine <=> L-Citrulline. Carbamoyl phosphate + L-Ornithine <=> Orthophosphate + L-Citrulline (R01398, EC 2.1.3.3). Catalysed by ornithine carbamoyltransferase: argF (sync_0826).
2) L-Citrulline + L-Aspartate <=> N-(L-Arginino)succinate. ATP + L-Citrulline + L-Aspartate <=> AMP + Diphosphate + N-(L-Arginino)succinate (R01954, EC 6.3.4.5). Catalysed by argininosuccinate synthase: argG (sync_2928).
3) N-(L-Arginino)succinate <=> L-Arginine + Fumarate. N-(L-Arginino)succinate <=> Fumarate + L-Arginine (R01086, EC 4.3.2.1). Catalysed by argininosuccinate lyase: argH (sync_0013).

Sulfoquinovosyldiacylglycerol (SQDG) biosynthesis, glucose-1P => SQDG (module M01048, complete in this genome)
1) D-Glucose 1-phosphate <=> UDP-glucose. Reaction R00289 (sync_2617), as in step 1 of module M00854.
2) UDP-glucose <=> UDP-6-sulfoquinovose. UDP-glucose + Sulfite <=> UDP-6-sulfoquinovose + H2O (R05775, EC 3.13.1.1). Catalysed by UDP-sulfoquinovose synthase: sqdB (sync_0053).
3) UDP-6-sulfoquinovose + 1,2-Diacyl-sn-glycerol <=> Sulfoquinovosyldiacylglycerol. UDP-6-sulfoquinovose + 1,2-Diacyl-sn-glycerol <=> Sulfoquinovosyldiacylglycerol + UDP (R06867). Catalysed by sulfoquinovosyltransferase: sync_0052.

CMP-Leg5Ac7Ac biosynthesis, UDP-BacNAc4NAc => CMP-Leg5Ac7Ac (module M01011, complete in this genome)
1) UDP-N,N'-diacetylbacillosamine <=> 2,4-Diacetamido-2,4,6-trideoxy-D-mannopyranose. UDP-N,N'-diacetylbacillosamine + H2O <=> UDP + 2,4-Diacetamido-2,4,6-trideoxy-D-mannopyranose (R10187, EC 3.2.1.184). Catalysed by GDP/UDP-N,N'-diacetylbacillosamine 2-epimerase (hydrolysing): sync_0169.
2) 2,4-Diacetamido-2,4,6-trideoxy-D-mannopyranose <=> N,N'-Diacetyllegionaminate. 2,4-Diacetamido-2,4,6-trideoxy-D-mannopyranose + Phosphoenolpyruvate + H2O <=> N,N'-Diacetyllegionaminate + Orthophosphate (R10304, EC 2.5.1.101). Catalysed by N,N'-diacetyllegionaminate synthase: sync_0174.
3) N,N'-Diacetyllegionaminate <=> CMP-N,N'-diacetyllegionaminate. CTP + N,N'-Diacetyllegionaminate <=> CMP-N,N'-diacetyllegionaminate + Diphosphate (R10182, EC 2.7.7.82). Catalysed by CMP-N,N'-diacetyllegionaminic acid synthase: neuA-2 (sync_0182).

Cysteine biosynthesis, serine => cysteine (module M00021, complete in this genome)
1) L-Serine <=> O-Acetyl-L-serine. L-Serine + Acetyl-CoA <=> O-Acetyl-L-serine + CoA (R00586, EC 2.3.1.30). Catalysed by serine O-acetyltransferase: cysE (sync_0087).
2) O-Acetyl-L-serine + Hydrogen sulfide <=> L-Cysteine. O-Acetyl-L-serine + Hydrogen sulfide <=> L-Cysteine + Acetate (R00897, EC 2.5.1.47). Catalysed by cysteine synthase: cysK-1 (sync_0620), cysK-2 (sync_2577).

Assimilatory nitrate reduction, nitrate => ammonia (module M00531, complete in this genome)
1) Nitrate <=> Nitrite. Nitrite + H2O + 2 Oxidized ferredoxin <=> Nitrate + 2 Reduced ferredoxin (R00791, EC 1.7.7.2). Catalysed by ferredoxin-nitrate reductase: sync_2888.
2) Nitrite <=> Ammonia. Ammonia + 2 H2O + 6 Oxidized ferredoxin <=> Nitrite + 6 Reduced ferredoxin + 6 H+ (R00790, EC 1.7.7.1). Catalysed by ferredoxin-nitrite reductase: sync_2898.

GDP-L-Fuc biosynthesis, GDP-Man => GDP-L-Fuc (module M01016, complete in this genome)
1) GDP-mannose <=> GDP-4-dehydro-6-deoxy-D-mannose. GDP-mannose <=> GDP-4-dehydro-6-deoxy-D-mannose + H2O (R00888, EC 4.2.1.47). Catalysed by GDPmannose 4,6-dehydratase: gmd (sync_0146).
2) GDP-4-dehydro-6-deoxy-D-mannose <=> GDP-L-fucose. GDP-L-fucose + NADP+ <=> GDP-4-dehydro-6-deoxy-D-mannose + NADPH + H+ (R05692, EC 1.1.1.271). Catalysed by GDP-L-fucose synthase: wcaG-2 (sync_0145).

UDP-GlcA/GalA biosynthesis, UDP-Glc => UDP-GlcA => UDP-GalA (module M00999, complete in this genome)
1) UDP-glucose <=> UDP-glucuronate. UDP-glucose + H2O + 2 NAD+ <=> UDP-glucuronate + 2 NADH + 2 H+ (R00286, EC 1.1.1.22). Catalysed by UDPglucose 6-dehydrogenase: sync_0233.
2) UDP-glucuronate <=> UDP-D-galacturonate (R01385, EC 5.1.3.6). Catalysed by UDP-glucuronate 4-epimerase: wcaG-3 (sync_0234).

Cobalamin biosynthesis, anaerobic, uroporphyrinogen III => sirohydrochlorin => cobyrinate a,c-diamide (module M00924, partly present)
1) Uroporphyrinogen III <=> Precorrin 2. 2 S-Adenosyl-L-methionine + Uroporphyrinogen III <=> 2 S-Adenosyl-L-homocysteine + Precorrin 2 (R03194, EC 2.1.1.107). Catalysed by uroporphyrin-III C-methyltransferase: cobA (sync_2896).
2) Precorrin 2 <=> Sirohydrochlorin. Reaction R03947. No gene is listed for this step.
3) Sirohydrochlorin <=> Cobalt-sirohydrochlorin. Sirohydrochlorin + Cobalt ion <=> Cobalt-sirohydrochlorin + 2 H+ (R05807, EC 4.99.1.3). Catalysed by sirohydrochlorin cobaltochelatase: cbiX (sync_1195).
4) Cobalt-sirohydrochlorin <=> Cobalt-factor III. Cobalt-sirohydrochlorin + S-Adenosyl-L-methionine <=> Cobalt-factor III + S-Adenosyl-L-homocysteine (R05808, EC 2.1.1.151). Catalysed by precorrin-2/cobalt-factor-2 C20-methyltransferase: cobI (sync_0590).
5) Cobalt-factor III <=> Cobalt-precorrin 4. S-Adenosyl-L-methionine + Cobalt-factor III + Reduced acceptor <=> S-Adenosyl-L-homocysteine + Cobalt-precorrin 4 + Acceptor (R11580, EC 2.1.1.272). Catalysed by cobalt-precorrin 5A hydrolase / cobalt-factor III methyltransferase / precorrin-3B C17-methyltransferase: cbiG_cobJ (sync_0391).
6) Cobalt-precorrin 4 <=> Cobalt-precorrin 5A. Cobalt-precorrin 4 + S-Adenosyl-L-methionine <=> Cobalt-precorrin 5A + S-Adenosyl-L-homocysteine (R05810, EC 2.1.1.271). Catalysed by precorrin-4/cobalt-precorrin-4 C11-methyltransferase: cobM (sync_2146).
7) Cobalt-precorrin 5A <=> Cobalt-precorrin 5B. Cobalt-precorrin 5A + H2O <=> Cobalt-precorrin 5B + Acetaldehyde (R07772, EC 3.7.1.12). Catalysed by cobalt-precorrin 5A hydrolase / cobalt-factor III methyltransferase / precorrin-3B C17-methyltransferase: cbiG_cobJ.
8) Cobalt-precorrin 5B <=> Cobalt-precorrin 6. Cobalt-precorrin 5B + S-Adenosyl-L-methionine <=> Cobalt-precorrin 6 + S-Adenosyl-L-homocysteine (R07773, EC 2.1.1.195). Catalysed by cobalt-precorrin-5B (C1)-methyltransferase: cbiD (sync_0046).
9) Cobalt-precorrin 6 <=> Cobalt-dihydro-precorrin 6. Cobalt-precorrin 6 + NADH + H+ <=> Cobalt-dihydro-precorrin 6 + NAD+ (R05812, EC 1.3.1.106). Catalysed by precorrin-6A/cobalt-precorrin-6A reductase: cobK (sync_2025).
10) Cobalt-dihydro-precorrin 6 <=> Cobalt-precorrin 7. Cobalt-dihydro-precorrin 6 + S-Adenosyl-L-methionine <=> Cobalt-precorrin 7 + S-Adenosyl-L-homocysteine + CO2 (R07774, EC 2.1.1.196). Catalysed by precorrin-6B C5,15-methyltransferase / cobalt-precorrin-6B C5,C15-methyltransferase: cbiE_cbiT (sync_0810).
11) Cobalt-precorrin 7 <=> Cobalt-precorrin 8. Cobalt-precorrin 7 + S-Adenosyl-L-methionine <=> Cobalt-precorrin 8 + S-Adenosyl-L-homocysteine (R07775, EC 2.1.1.289). Catalysed by precorrin-6B C5,15-methyltransferase / cobalt-precorrin-6B C5,C15-methyltransferase: cbiE_cbiT.
12) Cobalt-precorrin 8 <=> Cobyrinate (R05814, EC 5.4.99.60). Catalysed by precorrin-8X/cobalt-precorrin-8 methylmutase: cobH (sync_0078).
13) Cobyrinate <=> Cob(II)yrinate a,c diamide. Cobyrinate + 2 L-Glutamine + 2 ATP + 2 H2O <=> Cob(II)yrinate a,c diamide + 2 L-Glutamate + 2 ADP + 2 Orthophosphate (R05815, EC 6.3.5.11). Catalysed by cobyrinic acid a,c-diamide synthase: cobB (sync_1000).

Citrate cycle (TCA cycle, Krebs cycle) (module M00009, partly present)
1) Acetyl-CoA + Oxaloacetate <=> Citrate. Reaction R00351 (citZ), as in step 1 of module M00010.
2) Citrate <=> Isocitrate. Reaction R01325 (acnB), as in step 2 of module M00010. Then: Reaction R01900 (acnB), as in step 2 of module M00010. Alternatively: Reaction R01324 (acnB), as in step 2 of module M00010.
